A KEGG organism pathway
Organism: Azoarcus sp. DN11 (Prokaryotes > Bacteria > Betaproteobacteria > Azoarcus)
Projected from a reference pathway through KEGG orthologs, so not all of it need apply to this organism.

Reaction sequence 1:
(1) D-Fructose 6-phosphate => D-Glucosamine 6-phosphate. L-Glutamine + D-Fructose 6-phosphate <=> L-Glutamate + D-Glucosamine 6-phosphate (R00768, EC 2.6.1.16). Catalysed by glutamine---fructose-6-phosphate transaminase (isomerizing): glmS (CDA09_20285).
(2) D-Glucosamine 6-phosphate => alpha-D-Glucosamine 1-phosphate. alpha-D-Glucosamine 1-phosphate <=> D-Glucosamine 6-phosphate (R02060, EC 5.4.2.10). Catalysed by phosphoglucosamine mutase: CDA09_16265.
(3) alpha-D-Glucosamine 1-phosphate => N-Acetyl-alpha-D-glucosamine 1-phosphate. Acetyl-CoA + alpha-D-Glucosamine 1-phosphate <=> CoA + N-Acetyl-alpha-D-glucosamine 1-phosphate (R05332, EC 2.3.1.157). Catalysed by bifunctional UDP-N-acetylglucosamine pyrophosphorylase / glucosamine-1-phosphate N-acetyltransferase: glmU (CDA09_20290).
(4) N-Acetyl-alpha-D-glucosamine 1-phosphate => UDP-N-acetyl-alpha-D-glucosamine. UTP + N-Acetyl-alpha-D-glucosamine 1-phosphate <=> Diphosphate + UDP-N-acetyl-alpha-D-glucosamine (R00416, EC 2.7.7.23). Catalysed by bifunctional UDP-N-acetylglucosamine pyrophosphorylase / glucosamine-1-phosphate N-acetyltransferase: glmU.
(5) UDP-N-acetyl-alpha-D-glucosamine => UDP-N-acetyl-3-(1-carboxyvinyl)-D-glucosamine. Phosphoenolpyruvate + UDP-N-acetyl-alpha-D-glucosamine <=> UDP-N-acetyl-3-(1-carboxyvinyl)-D-glucosamine + Orthophosphate (R00660, EC 2.5.1.7). Catalysed by UDP-N-acetylglucosamine 1-carboxyvinyltransferase: murA (CDA09_04275).
(6) UDP-N-acetyl-3-(1-carboxyvinyl)-D-glucosamine => UDP-N-acetylmuramate. UDP-N-acetylmuramate + NAD+ <=> UDP-N-acetyl-3-(1-carboxyvinyl)-D-glucosamine + NADH + H+ (R03191, EC 1.3.1.98). Catalysed by UDP-N-acetylmuramate dehydrogenase: CDA09_21085. Alternatively: UDP-N-acetylmuramate + NADP+ <=> UDP-N-acetyl-3-(1-carboxyvinyl)-D-glucosamine + NADPH + H+ (R03192, EC 1.3.1.98). Catalysed by UDP-N-acetylmuramate dehydrogenase: CDA09_21085.

Reaction sequence 2:
(1) Sedoheptulose 7-phosphate <=> D-glycero-beta-D-manno-Heptose 7-phosphate (R05645, EC 5.3.1.28). Catalysed by D-sedoheptulose 7-phosphate isomerase: CDA09_18260.
(2) D-glycero-beta-D-manno-Heptose 7-phosphate => D-glycero-beta-D-manno-Heptose 1,7-bisphosphate. ATP + D-glycero-beta-D-manno-Heptose 7-phosphate <=> ADP + D-glycero-beta-D-manno-Heptose 1,7-bisphosphate (R05646, EC 2.7.1.167). Catalysed by D-glycero-beta-D-manno-heptose-7-phosphate kinase: rfaE1 (CDA09_02600).
(3) D-glycero-beta-D-manno-Heptose 1,7-bisphosphate => D-glycero-beta-D-manno-Heptose 1-phosphate. D-glycero-beta-D-manno-Heptose 1,7-bisphosphate + H2O <=> D-glycero-beta-D-manno-Heptose 1-phosphate + Orthophosphate (R05647, EC 3.1.3.82). Catalysed by D-glycero-D-manno-heptose 1,7-bisphosphate phosphatase: CDA09_04180.
(4) D-glycero-beta-D-manno-Heptose 1-phosphate => ADP-D-glycero-beta-D-manno-heptose. ATP + D-glycero-beta-D-manno-Heptose 1-phosphate <=> Diphosphate + ADP-D-glycero-beta-D-manno-heptose (R05644, EC 2.7.7.70). Catalysed by D-glycero-beta-D-manno-heptose 1-phosphate adenylyltransferase: rfaE2 (CDA09_17820).
(5) ADP-D-glycero-beta-D-manno-heptose <=> ADP-L-glycero-beta-D-manno-heptose (R05176, EC 5.1.3.20). Catalysed by ADP-L-glycero-D-manno-heptose 6-epimerase: CDA09_02595.

Reaction sequence 3:
(1) D-Fructose 6-phosphate <=> D-Mannose 6-phosphate. D-Mannose 6-phosphate <=> D-Fructose 6-phosphate (R00772, EC 5.3.1.8). Catalysed by mannose-1-phosphate guanylyltransferase / mannose-6-phosphate isomerase: CDA09_18460.
(2) D-Mannose 6-phosphate <=> D-Mannose 1-phosphate (R01818, EC 5.4.2.8). Catalysed by phosphomannomutase / phosphoglucomutase: CDA09_05385.
(3) D-Mannose 1-phosphate => GDP-mannose. GTP + D-Mannose 1-phosphate <=> Diphosphate + GDP-mannose (R00885, EC 2.7.7.13). Catalysed by mannose-1-phosphate guanylyltransferase: CDA09_05080; mannose-1-phosphate guanylyltransferase / mannose-6-phosphate isomerase: CDA09_18460.
(4) GDP-mannose => GDP-4-dehydro-6-deoxy-D-mannose. GDP-mannose <=> GDP-4-dehydro-6-deoxy-D-mannose + H2O (R00888, EC 4.2.1.47). Catalysed by GDPmannose 4,6-dehydratase: gmd (CDA09_18400).
(5) GDP-4-dehydro-6-deoxy-D-mannose => GDP-4-amino-4,6-dideoxy-alpha-D-mannose. GDP-4-amino-4,6-dideoxy-alpha-D-mannose + 2-Oxoglutarate <=> GDP-4-dehydro-6-deoxy-D-mannose + L-Glutamate (R10460, EC 2.6.1.102). Catalysed by perosamine synthetase: CDA09_01555, CDA09_10825.

Reaction sequence 4:
(1) D-Glucose 1-phosphate => dTDP-glucose. dTTP + D-Glucose 1-phosphate <=> Diphosphate + dTDP-glucose (R02328, EC 2.7.7.24). Catalysed by glucose-1-phosphate thymidylyltransferase: rfbA (CDA09_18425), rfbA (CDA09_20390).
(2) dTDP-glucose => dTDP-4-oxo-6-deoxy-D-glucose. dTDP-glucose <=> dTDP-4-oxo-6-deoxy-D-glucose + H2O (R06513, EC 4.2.1.46). Catalysed by dTDP-glucose 4,6-dehydratase: rfbB (CDA09_18430), rfbB (CDA09_20395).
(3) dTDP-4-oxo-6-deoxy-D-glucose <=> dTDP-4-dehydro-beta-L-rhamnose (R06514, EC 5.1.3.13). Catalysed by dTDP-4-dehydrorhamnose 3,5-epimerase: rfbC (CDA09_18420), rfbC (CDA09_20385).
(4) dTDP-4-dehydro-beta-L-rhamnose => dTDP-L-rhamnose. dTDP-L-rhamnose + NADP+ <=> dTDP-4-dehydro-beta-L-rhamnose + NADPH + H+ (R02777, EC 1.1.1.133). Catalysed by dTDP-4-dehydrorhamnose reductase: rfbD (CDA09_20380).

Reaction sequence 5:
(1) alpha-D-Glucose => alpha-D-Glucose 6-phosphate. ATP + alpha-D-Glucose <=> ADP + alpha-D-Glucose 6-phosphate (R01786, EC 2.7.1.2). Catalysed by glucokinase: CDA09_08845.
(2) alpha-D-Glucose 6-phosphate => D-Glucose 1-phosphate. D-Glucose 1-phosphate <=> alpha-D-Glucose 6-phosphate (R00959, EC 5.4.2.2). Catalysed by phosphomannomutase / phosphoglucomutase: CDA09_05385.
(3) D-Glucose 1-phosphate => UDP-glucose. UTP + D-Glucose 1-phosphate <=> Diphosphate + UDP-glucose (R00289, EC 2.7.7.9). Catalysed by UTP--glucose-1-phosphate uridylyltransferase: galU (CDA09_14890).

Reaction sequence 6:
(1) GDP-mannose => GDP-4-dehydro-6-deoxy-D-mannose. Reaction R00888 (gmd), as in step 4 of reaction sequence 3.
(2) GDP-4-dehydro-6-deoxy-D-mannose => GDP-6-deoxy-D-talose. GDP-6-deoxy-D-talose + NAD+ <=> GDP-4-dehydro-6-deoxy-D-mannose + NADH + H+ (R03396, EC 1.1.1.135). Catalysed by GDP-6-deoxy-D-talose 4-dehydrogenase: CDA09_18395. Alternatively: GDP-6-deoxy-D-talose + NADP+ <=> GDP-4-dehydro-6-deoxy-D-mannose + NADPH + H+ (R03398, EC 1.1.1.135). Catalysed by GDP-6-deoxy-D-talose 4-dehydrogenase: CDA09_18395.

Reaction sequence 7:
(1) UDP-glucose => UDP-glucuronate. UDP-glucose + H2O + 2 NAD+ <=> UDP-glucuronate + 2 NADH + 2 H+ (R00286, EC 1.1.1.22). Catalysed by UDPglucose 6-dehydrogenase: CDA09_17535.
(2) UDP-glucuronate <=> UDP-D-galacturonate (R01385, EC 5.1.3.6). Catalysed by UDP-glucuronate 4-epimerase: CDA09_18465.

Reaction sequence 8 (genes listed for only part of it):
(1) D-Ribulose 5-phosphate => D-Arabinose 5-phosphate. D-Arabinose 5-phosphate <=> D-Ribulose 5-phosphate (R01530, EC 5.3.1.13). Catalysed by arabinose-5-phosphate isomerase: CDA09_04220.
(2) D-Arabinose 5-phosphate => 3-Deoxy-D-manno-octulosonate 8-phosphate. 3-Deoxy-D-manno-octulosonate 8-phosphate + Orthophosphate <=> Phosphoenolpyruvate + D-Arabinose 5-phosphate + H2O (R03254, EC 2.5.1.55). Catalysed by 2-dehydro-3-deoxyphosphooctonate aldolase (KDO 8-P synthase): CDA09_12430.
(3) 3-Deoxy-D-manno-octulosonate 8-phosphate => 3-Deoxy-D-manno-octulosonate. Reaction R03350. No gene is listed for this step.
(4) 3-Deoxy-D-manno-octulosonate => CMP-3-deoxy-D-manno-octulosonate. CTP + 3-Deoxy-D-manno-octulosonate <=> Diphosphate + CMP-3-deoxy-D-manno-octulosonate (R03351, EC 2.7.7.38). Catalysed by 3-deoxy-manno-octulosonate cytidylyltransferase (CMP-KDO synthetase): CDA09_05960.

Reaction sequence 9 (genes listed for only part of it):
(1) Sedoheptulose 7-phosphate <=> D-glycero-alpha-D-manno-Heptose 7-phosphate (R09769, EC 5.3.1.28). Catalysed by D-sedoheptulose 7-phosphate isomerase: CDA09_18260.
(2) D-glycero-alpha-D-manno-Heptose 7-phosphate => D-glycero-alpha-D-manno-Heptose 1,7-bisphosphate. Reaction R09770. No gene is listed for this step.
(3) D-glycero-alpha-D-manno-Heptose 1,7-bisphosphate => D-glycero-alpha-D-manno-Heptose 1-phosphate. D-glycero-alpha-D-manno-Heptose 1,7-bisphosphate + H2O <=> D-glycero-alpha-D-manno-Heptose 1-phosphate + Orthophosphate (R09771, EC 3.1.3.83). Catalysed by D-glycero-D-manno-heptose 1,7-bisphosphate phosphatase: CDA09_04180.
(4) D-glycero-alpha-D-manno-Heptose 1-phosphate => GDP-D-glycero-alpha-D-manno-heptose. Reaction R09772. No gene is listed for this step.

Reaction sequence 10 (genes listed for only part of it):
(1) UDP-N-acetyl-alpha-D-glucosamine => UDP-N-acetyl-2-amino-2-deoxy-D-glucuronate. UDP-N-acetyl-alpha-D-glucosamine + 2 NAD+ + H2O <=> UDP-N-acetyl-2-amino-2-deoxy-D-glucuronate + 2 NADH + 2 H+ (R00421, EC 1.1.1.136). Catalysed by UDP-N-acetyl-D-glucosamine/UDP-N-acetyl-D-galactosamine dehydrogenase: CDA09_02870.
(2) UDP-N-acetyl-2-amino-2-deoxy-D-glucuronate <=> UDP-N-acetyl-D-galactosaminuronic acid. Reaction R08706. No gene is listed for this step.
(3) From the substrate of step 1: UDP-N-acetyl-alpha-D-glucosamine <=> UDP-N-acetyl-D-galactosamine. Reaction R00418. No gene is listed for this step.
(4) UDP-N-acetyl-D-galactosamine => UDP-N-acetyl-D-galactosaminuronic acid. UDP-N-acetyl-D-galactosamine + 2 NAD+ + H2O <=> UDP-N-acetyl-D-galactosaminuronic acid + 2 NADH + 2 H+ (R06894, EC 1.1.1.-). Catalysed by UDP-N-acetyl-D-glucosamine/UDP-N-acetyl-D-galactosamine dehydrogenase: CDA09_02870.

Reaction sequence 11 (genes listed for only part of it):
(1) UDP-N-acetyl-alpha-D-glucosamine => UDP-2-acetamido-4-dehydro-2,6-dideoxyglucose. Reaction R10266. No gene is listed for this step.
(2) UDP-2-acetamido-4-dehydro-2,6-dideoxyglucose => UDP-2-acetamido-2,6-dideoxy-alpha-D-glucose. UDP-2-acetamido-4-dehydro-2,6-dideoxyglucose + NADPH + H+ <=> UDP-2-acetamido-2,6-dideoxy-alpha-D-glucose + NADP+ (R12556, EC 1.1.1.426). Catalysed by UDP-N-acetyl-alpha-D-quinovosamine dehydrogenase: CDA09_18355. Alternatively: UDP-2-acetamido-4-dehydro-2,6-dideoxyglucose + NADH + H+ <=> UDP-2-acetamido-2,6-dideoxy-alpha-D-glucose + NAD+ (R12760, EC 1.1.1.426). Catalysed by UDP-N-acetyl-alpha-D-quinovosamine dehydrogenase: CDA09_18355.

Reaction sequence 12 (genes listed for only part of it):
(1) 1,6-Anhydro-N-acetyl-beta-muramate => N-Acetylmuramic acid 6-phosphate. Reaction R12755. No gene is listed for this step.
(2) N-Acetylmuramic acid 6-phosphate => N-Acetylmuramate. Reaction R11785. No gene is listed for this step.
(3) N-Acetylmuramate => N-Acetylmuramic acid alpha-1-phosphate. N-Acetylmuramate + ATP <=> N-Acetylmuramic acid alpha-1-phosphate + ADP (R11024, EC 2.7.1.221). Catalysed by N-acetylmuramate 1-kinase: CDA09_05030.
(4) N-Acetylmuramic acid alpha-1-phosphate => UDP-N-acetylmuramate. N-Acetylmuramic acid alpha-1-phosphate + UTP <=> UDP-N-acetylmuramate + Diphosphate (R11025, EC 2.7.7.99). Catalysed by N-acetyl-alpha-D-muramate 1-phosphate uridylyltransferase: CDA09_05025.

Further reactions:
- CDP-4-dehydro-6-deoxy-D-glucose => CDP-4-dehydro-3,6-dideoxy-D-glucose. CDP-4-dehydro-3,6-dideoxy-D-glucose + NAD+ + H2O <=> CDP-4-dehydro-6-deoxy-D-glucose + NADH + H+ (R03391, EC 1.17.1.1). Catalysed by CDP-4-dehydro-6-deoxyglucose reductase, E3: CDA09_18800.
- CDP-4-dehydro-6-deoxy-D-glucose => CDP-4-dehydro-3,6-dideoxy-D-glucose. CDP-4-dehydro-3,6-dideoxy-D-glucose + NADP+ + H2O <=> CDP-4-dehydro-6-deoxy-D-glucose + NADPH + H+ (R03392, EC 1.17.1.1). Catalysed by CDP-4-dehydro-6-deoxyglucose reductase, E3: CDA09_18800.
- UDP-glucose <=> UDP-alpha-D-galactose (R00291, EC 5.1.3.2). Catalysed by UDP-glucose 4-epimerase: CDA09_01525.
- alpha-D-Glucose 6-phosphate <=> D-Fructose 6-phosphate (R13199, EC 5.3.1.9). Catalysed by glucose-6-phosphate isomerase: CDA09_08715.
- N-Acetyl-D-glucosamine => N-Acetyl-alpha-D-glucosamine 1-phosphate. N-Acetyl-D-glucosamine + ATP <=> N-Acetyl-alpha-D-glucosamine 1-phosphate + ADP (R08968, EC 2.7.1.162, 2.7.1.-). Catalysed by N-acetylmuramate 1-kinase: CDA09_05030.

This pathway is Biosynthesis of nucleotide sugars - Azoarcus sp. DN11.
KEGG pathway azd01250
Class: Pathway map

Modules complete in this genome:
- ADP-LDmanHep biosynthesis, sedoheptulose-7P => ADP-LDmanHep (M00064)
- UDP-Glc biosynthesis, Glc => UDP-Glc (M00549)
- dTDP-L-Rha biosynthesis, Glc-1P => dTDP-L-Rha (M00793)
- UDP-GlcNAc biosynthesis, prokaryotes, Fru-6P => UDP-GlcNAc (M00909)
- UDP-MurNAc biosynthesis, Fru-6P => UDP-MurNAc (M00995)
- UDP-GlcA/GalA biosynthesis, UDP-Glc => UDP-GlcA => UDP-GalA (M00999)
- GDP-D-Rha4N biosynthesis, Fru-6P => GDP-D-Rha4N (M01006)
- GDP-Man biosynthesis, Fru-6P => GDP-Man (M01000)
- GDP-6-deoxy-Tal biosynthesis, GDP-Man => GDP-6-deoxy-Tal (M01019)
